Pathway: Alanine, aspartate and glutamate metabolism - Staphylococcus aureus subsp. aureus TCH60
KEGG pathway suq00250
Organism: Staphylococcus aureus subsp. aureus TCH60 (Prokaryotes > Bacteria > Bacilli > Staphylococcus)
Derived from the reference map by orthology, which does not show that the pathway is active here.
Class: Metabolism > Amino acid metabolism

Reactions:
* 4-Aminobutanoate <=> Succinate semialdehyde. 4-Aminobutanoate + 2-Oxoglutarate <=> Succinate semialdehyde + L-Glutamate (R01648, EC 2.6.1.19). Catalysed by 4-aminobutyrate aminotransferase: HMPREF0772_10588.
* L-Glutamate <=> Ammonia + 2-Oxoglutarate. L-Glutamate + NAD+ + H2O <=> 2-Oxoglutarate + Ammonia + NADH + H+ (R00243, EC 1.4.1.2). Catalysed by glutamate dehydrogenase: HMPREF0772_12288.
* L-Glutamate <=> Ammonia + 2-Oxoglutarate. L-Glutamate + NADP+ + H2O <=> 2-Oxoglutarate + Ammonia + NADPH + H+ (R00248, EC 1.4.1.13). Catalysed by glutamate synthase (NADPH) large chain: HMPREF0772_10051; glutamate synthase (NADPH) small chain: gltD (HMPREF0772_10050).
* L-Glutamine + 2-Oxoglutarate => L-Glutamate. 2 L-Glutamate + NADP+ <=> L-Glutamine + 2-Oxoglutarate + NADPH + H+ (R00114, EC 1.4.1.13). Catalysed by glutamate synthase (NADPH) large chain: HMPREF0772_10051; glutamate synthase (NADPH) small chain: gltD.
* L-Glutamate => L-Glutamine. ATP + L-Glutamate + Ammonia <=> ADP + Orthophosphate + L-Glutamine (R00253, EC 6.3.1.2). Catalysed by glutamine synthetase: glnA (HMPREF0772_11917).
* L-Glutamine => Ammonia + L-Glutamate. L-Glutamine + H2O <=> L-Glutamate + Ammonia (R00256, EC 3.5.1.2, 6.3.5.5). Catalysed by carbamoyl-phosphate synthase large subunit: carB (HMPREF0772_12029); carbamoyl-phosphate synthase small subunit: carA (HMPREF0772_12030); phosphoribosylformylglycinamidine synthase subunit PurQ / glutaminase: purQ (HMPREF0772_12165).
* L-Glutamine => Carbamoyl phosphate. 2 ATP + L-Glutamine + HCO3- + H2O <=> 2 ADP + Orthophosphate + L-Glutamate + Carbamoyl phosphate (R00575, EC 6.3.5.5). Catalysed by carbamoyl-phosphate synthase large subunit: carB; carbamoyl-phosphate synthase small subunit: carA.
* 2-Oxoglutaramate => 2-Oxoglutarate. 2-Oxoglutaramate + H2O <=> 2-Oxoglutarate + Ammonia (R00269, EC 3.5.1.3). Catalysed by omega-amidase: HMPREF0772_11164.
* L-Glutamine => D-Glucosamine 6-phosphate. L-Glutamine + D-Fructose 6-phosphate <=> L-Glutamate + D-Glucosamine 6-phosphate (R00768, EC 2.6.1.16). Catalysed by glutamine---fructose-6-phosphate transaminase (isomerizing): glmS (HMPREF0772_11039).
* L-Glutamine => 5-Phosphoribosylamine. 5-Phosphoribosylamine + Diphosphate + L-Glutamate <=> L-Glutamine + 5-Phospho-alpha-D-ribose 1-diphosphate + H2O (R01072, EC 2.4.2.14). Catalysed by amidophosphoribosyltransferase: purF (HMPREF0772_12163).
* (S)-1-Pyrroline-5-carboxylate <=> L-Glutamate. (S)-1-Pyrroline-5-carboxylate + NAD+ + 2 H2O <=> L-Glutamate + NADH + H+ (R00707, EC 1.2.1.88). Catalysed by 1-pyrroline-5-carboxylate dehydrogenase: HMPREF0772_10636.
* (S)-1-Pyrroline-5-carboxylate <=> L-Glutamate. (S)-1-Pyrroline-5-carboxylate + NADP+ + 2 H2O <=> L-Glutamate + NADPH + H+ (R00708, EC 1.2.1.88). Catalysed by 1-pyrroline-5-carboxylate dehydrogenase: HMPREF0772_10636.
* Pyruvate => L-Alanine. L-Alanine + NAD+ + H2O <=> Pyruvate + Ammonia + NADH + H+ (R00396, EC 1.4.1.1). Catalysed by alanine dehydrogenase: ald (HMPREF0772_11767), ald (HMPREF0772_11443).
* 2-Oxosuccinamate => Oxaloacetate. 2-Oxosuccinamate + H2O <=> Oxaloacetate + Ammonia (R00348, EC 3.5.1.3). Catalysed by omega-amidase: HMPREF0772_11164.
* L-Asparagine => L-Aspartate. L-Asparagine + H2O <=> L-Aspartate + Ammonia (R00485, EC 3.5.1.1). Catalysed by L-asparaginase: HMPREF0772_11727.
* L-Aspartate => N6-(1,2-Dicarboxyethyl)-AMP. GTP + IMP + L-Aspartate <=> GDP + Orthophosphate + N6-(1,2-Dicarboxyethyl)-AMP (R01135, EC 6.3.4.4). Catalysed by adenylosuccinate synthase: purA (HMPREF0772_10451).
* N6-(1,2-Dicarboxyethyl)-AMP => Fumarate. N6-(1,2-Dicarboxyethyl)-AMP <=> Fumarate + AMP (R01083, EC 4.3.2.2). Catalysed by adenylosuccinate lyase: purB (HMPREF0772_11234).
* L-Aspartate => N-Carbamoyl-L-aspartate. Carbamoyl phosphate + L-Aspartate <=> Orthophosphate + N-Carbamoyl-L-aspartate (R01397, EC 2.1.3.2). Catalysed by aspartate carbamoyltransferase catalytic subunit: pyrB (HMPREF0772_12032).
* L-Aspartate => N-(L-Arginino)succinate. ATP + L-Citrulline + L-Aspartate <=> AMP + Diphosphate + N-(L-Arginino)succinate (R01954, EC 6.3.4.5). Catalysed by argininosuccinate synthase: argG (HMPREF0772_12285).
* N-(L-Arginino)succinate => Fumarate. N-(L-Arginino)succinate <=> Fumarate + L-Arginine (R01086, EC 4.3.2.1). Catalysed by argininosuccinate lyase: argH (HMPREF0772_12286).

Compounds on the reference map, across all species:
Ammonia; Pyruvate; L-Glutamate; 2-Oxoglutarate; Oxaloacetate; L-Alanine; Succinate; L-Aspartate; L-Glutamine; Fumarate; L-Asparagine; Citrate; Carbamoyl phosphate; Succinate semialdehyde; 4-Aminobutanoate; D-Glucosamine 6-phosphate; D-Aspartate; N-Carbamoyl-L-aspartate; 2-Oxoglutaramate; N-Acetyl-L-aspartate; 2-Oxosuccinamate; 5-Phosphoribosylamine; N-(L-Arginino)succinate; N6-(1,2-Dicarboxyethyl)-AMP; (S)-1-Pyrroline-5-carboxylate; N-Acetylaspartylglutamate; beta-Citryl-L-glutamate; N-Acetylaspartylglutamylglutamate

Related pathways:
* Glycolysis / Gluconeogenesis; Citrate cycle (TCA cycle); Arginine biosynthesis; Purine metabolism; Pyrimidine metabolism; Glycine, serine and threonine metabolism; Monobactam biosynthesis; Lysine biosynthesis; Arginine and proline metabolism; Histidine metabolism; beta-Alanine metabolism; Cyanoamino acid metabolism; D-Amino acid metabolism; Glutathione metabolism; Amino sugar and nucleotide sugar metabolism; Pyruvate metabolism; Glyoxylate and dicarboxylate metabolism; Butanoate metabolism; C5-Branched dibasic acid metabolism; Nicotinate and nicotinamide metabolism; Pantothenate and CoA biosynthesis; Porphyrin metabolism; Nitrogen metabolism
